One subsystem of Model Exported from COBRA Toolbox (hongzhonglu/yeast_GEM_multi_omics_analysis), a genome-scale metabolic model of Saccharomyces cerevisiae S288C: 11 reactions and 10 genes.

reaction | equation | compartment | EC | gene rule | PMID
indole-3-pyruvate decarboxylase | H+ + indole-3-pyruvate -> CO2 + indol-3-ylacetaldehyde | cytoplasm | - | PDC6 [YGR087C] or PDC1 [YLR044C] or PDC5 [YLR134W] | -
aldehyde dehydrogenase (indole-3-acetaldehyde, NADP) | H2O + indol-3-ylacetaldehyde + NADP(+) -> 2 H+ + indole-3-acetate + NADPH | cytoplasm | - | ALD6 [YPL061W] | -
Indole-3-acetaldehyde:NAD+ oxidoreductase | H2O + indol-3-ylacetaldehyde + NAD -> 2 H+ + indole-3-acetate + NADH | cytoplasm | - | HFD1 [YMR110C] | -
L-tryptophan:oxygen 2,3-oxidoreductase (decyclizing) | L-tryptophan + oxygen -> N-formyl-L-kynurenine | cytoplasm | - | BNA2 [YJR078W] | -
N-formyl-L-kynurenine amidohydrolase | H2O + N-formyl-L-kynurenine -> formate + H+ + L-kynurenine | cytoplasm | - | BNA7 [YDR428C] | -
kynurenine 3-monooxygenase | H+ + L-kynurenine + NADPH + oxygen -> 3-hydroxy-L-kynurenine + H2O + NADP(+) | cytoplasm | - | BNA4 [YBL098W] | -
3-hydroxy-L-kynurenine hydrolase | 3-hydroxy-L-kynurenine + H2O -> 3-hydroxyanthranilate + H+ + L-alanine | cytoplasm | - | BNA5 [YLR231C] | -
3-hydroxyanthranilate 3,4-dioxygenase | 3-hydroxyanthranilate + oxygen -> 2-amino-3-carboxymuconate-6-semialdehyde | cytoplasm | - | BNA1 [YJR025C] | -
spontaneous 2-amino-3-carboxymuconate-6-semialdehyde to quinolinate | 2-amino-3-carboxymuconate-6-semialdehyde -> H+ + H2O + quinolinate | cytoplasm | - | - | -
spontaneous kynurenic acid to quinaldic acid | 2 H+ + NADPH + kynurenic acid -> H2O + NADP(+) + quinaldic acid | cytoplasm | - | - | -
5-Hydroxyindoleacetaldehyde:NAD+ oxidoreductase | H2O + NAD + 5-Hydroxyindoleacetaldehyde <-> 2 H+ + NADH + 5-Hydroxyindoleacetate | cytoplasm | - | HFD1 [YMR110C] | -

Genes: BNA5, BNA1, ALD6, PDC6, PDC1, PDC5, BNA4, BNA2, BNA7, HFD1

Subsystem: Tryptophan metabolism